One subsystem of reference_database_700 (csiro/PLUM), a genome-scale metabolic model of Pseudomonas aeruginosa PAO1: 3 reactions.
The model file names no subsystems; reactions are grouped by the subsystem or pathway that their identifiers have in BiGG, VMH, KEGG or MetaCyc, so a group may be only a fragment of its pathway.

- Heptanal C7H14O + H2O + NAD+ => Heptanoate C7H13O2 + 2 H+ + NADH in the cytosol. Aldehyde dehydrogenase  heptanal  NAD, no gene assigned.
- Galactomannan C6H10O5 + H2O => D-Galactose in the cytosol. A galactosidase  galactomannan (EC 3.2.1.22), no gene assigned.
- Decanal C10H20O + H2O + NAD+ => Decanoate (n-C10:0) + 2 H+ + NADH in the cytosol. Aldehyde dehydrogenase  decanal  NAD, no gene assigned.

Subsystem: Carbohydrates and related molecules